A KEGG organism pathway
Organism: Microbulbifer sp. A4B17 (Prokaryotes > Bacteria > other Gammaproteobacteria > Microbulbifer)
Derived from the reference map by orthology, which does not show that the pathway is active here.

## Genes
- recJ (BTJ40_15750): single-stranded-DNA-specific exonuclease RecJ [K07462; EC 3.1.-.-]
- BTJ40_02875: single-stranded DNA-binding protein [K03111]
- BTJ40_00015: DNA replication/repair protein RecF [K03629]
- recO (BTJ40_15430): DNA repair protein RecO [K03584]
- BTJ40_04010: recombination protein RecR [K06187]
- recA (BTJ40_16325): recombinase RecA [K03553]
- BTJ40_00305: DNA polymerase I [K02335; EC 2.7.7.7]
- BTJ40_03670: Holliday junction branch migration protein RuvA [K03550]
- BTJ40_03675: Holliday junction branch migration DNA helicase RuvB [K03551; EC 5.6.2.4]
- BTJ40_03665: crossover junction endodeoxyribonuclease RuvC [K01159; EC 3.1.21.10]
- BTJ40_21715: ATP-dependent DNA helicase RecG [K03655; EC 5.6.2.4]
- BTJ40_06350: DNA polymerase III subunit alpha [K02337; EC 2.7.7.7]
- BTJ40_00010: DNA polymerase III subunit beta [K02338; EC 2.7.7.7]
- BTJ40_04000: DNA polymerase III subunit gamma/tau [K02343; EC 2.7.7.7]
- BTJ40_17510: DNA polymerase III subunit delta [K02340; EC 2.7.7.7]
- BTJ40_13325: DNA polymerase III subunit delta' [K02341; EC 2.7.7.7]
- BTJ40_08485: DNA polymerase III subunit epsilon [K02342; EC 2.7.7.7]
- BTJ40_05120: DNA polymerase III subunit chi [K02339; EC 2.7.7.7]
- BTJ40_21460: primosomal protein N' [K04066; EC 5.6.2.4]

The pathway described above: Homologous recombination - Microbulbifer sp. A4B17
KEGG pathway mii03440
Class: Genetic Information Processing > Replication and repair

Homologous recombination (HR) is essential for the accurate repair of DNA double-strand breaks (DSBs), potentially lethal lesions. HR takes place in the late S-G2 phase of the cell cycle and involves the generation of a single-stranded region of DNA, followed by strand invasion, formation of a Holliday junction, DNA synthesis using the intact strand as a template, branch migration and resolution. It is investigated that RecA/Rad51 family proteins play a central role. The breast cancer susceptibility protein Brca2 and the RecQ helicase BLM (Bloom syndrome mutated) are tumor suppressors that maintain genome integrity, at least in part, through HR.
